# Pyrimidine metabolism - Gordonia sp. NB41Y
KEGG pathway gon00240
Organism: Gordonia sp. NB41Y (Prokaryotes > Bacteria > Actinomycetota > Gordonia)
Projected from a reference pathway through KEGG orthologs, so not all of it need apply to this organism.
Only part of this genome's gene assignments is listed here.
Class: Metabolism > Nucleotide metabolism

[Deoxyribonucleotide biosynthesis, ADP/GDP/CDP/UDP => dATP/dGTP/dCTP/dUTP (module M00053, complete in this genome)]
1. ADP => dADP. dADP + Thioredoxin disulfide + H2O <=> Thioredoxin + ADP (R02017, EC 1.17.4.1). Catalysed by ribonucleoside-diphosphate reductase alpha chain: nrdE (Q9K23_21420); ribonucleoside-diphosphate reductase beta chain: nrdF (Q9K23_21425).
2. dADP => dATP. ATP + dADP <=> ADP + dATP (R01137, EC 2.7.4.6). Catalysed by nucleoside-diphosphate kinase: ndk (Q9K23_02865).
3. New starting compound: GDP => dGDP. dGDP + Thioredoxin disulfide + H2O <=> GDP + Thioredoxin (R02019, EC 1.17.4.1). Catalysed by ribonucleoside-diphosphate reductase alpha chain: nrdE; ribonucleoside-diphosphate reductase beta chain: nrdF.
4. dGDP => dGTP. ATP + dGDP <=> ADP + dGTP (R01857, EC 2.7.4.6). Catalysed by nucleoside-diphosphate kinase: ndk.
5. New starting compound: CDP => dCDP. dCDP + Thioredoxin disulfide + H2O <=> Thioredoxin + CDP (R02024, EC 1.17.4.1). Catalysed by ribonucleoside-diphosphate reductase alpha chain: nrdE; ribonucleoside-diphosphate reductase beta chain: nrdF.
6. dCDP <=> dCTP. ATP + dCDP <=> ADP + dCTP (R02326, EC 2.7.4.6). Catalysed by nucleoside-diphosphate kinase: ndk.
7. New starting compound: UDP => dUDP. dUDP + Thioredoxin disulfide + H2O <=> Thioredoxin + UDP (R02018, EC 1.17.4.1). Catalysed by ribonucleoside-diphosphate reductase alpha chain: nrdE; ribonucleoside-diphosphate reductase beta chain: nrdF.
8. dUDP <=> dUTP. ATP + dUDP <=> ADP + dUTP (R02331, EC 2.7.4.6). Catalysed by nucleoside-diphosphate kinase: ndk.

[Pyrimidine deoxyribonucleotide biosynthesis, UDP => dTTP (module M00938, partly present)]
1. UDP => dUDP. Reaction R02018 (nrdE, nrdF), as in step 7 of module M00053.
2. dUDP <=> dUTP. Reaction R02331 (ndk), as in step 8 of module M00053.
3. dUTP => dUMP. dUTP + H2O <=> dUMP + Diphosphate (R02100, EC 3.6.1.23). Catalysed by dUTP diphosphatase: dut (Q9K23_01965).
4. dUMP => dTMP. 5,10-Methylenetetrahydrofolate + dUMP + NADPH + H+ <=> Tetrahydrofolate + dTMP + NADP+ (R06613, EC 2.1.1.148). Catalysed by thymidylate synthase (FAD): thyX (Q9K23_02260).
5. dTMP => dTDP. Reaction R02094.
6. dTDP <=> dTTP. ATP + dTDP <=> ADP + dTTP (R02093, EC 2.7.4.6). Catalysed by nucleoside-diphosphate kinase: ndk.

[Pyrimidine ribonucleotide biosynthesis, UMP => UDP/UTP,CDP/CTP (module M00052, partly present)]
1. UMP <=> UDP. ATP + UMP <=> ADP + UDP (R00158, EC 2.7.4.22). Catalysed by uridylate kinase: pyrH (Q9K23_02630).
2. UDP <=> UTP. ATP + UDP <=> ADP + UTP (R00156, EC 2.7.4.6). Catalysed by nucleoside-diphosphate kinase: ndk.
3. UTP => CTP. Reaction R00571 or R00573.
4. CTP <=> CDP. ATP + CDP <=> ADP + CTP (R00570, EC 2.7.4.6). Catalysed by nucleoside-diphosphate kinase: ndk.

[Further reactions]
5,6-Dihydrouracil <=> 3-Ureidopropionate. 5,6-Dihydrouracil + H2O <=> 3-Ureidopropionate (R02269, EC 3.5.2.2). Catalysed by dihydropyrimidinase: hydA (Q9K23_00410).
(R)-5,6-Dihydrothymine <=> (R)-3-Ureidoisobutyrate. (R)-5,6-Dihydrothymine + H2O <=> (R)-3-Ureidoisobutyrate (R03055, EC 3.5.2.2). Catalysed by dihydropyrimidinase: hydA.
L-Glutamine => Carbamoyl phosphate. 2 ATP + L-Glutamine + HCO3- + H2O <=> 2 ADP + Orthophosphate + L-Glutamate + Carbamoyl phosphate (R00575, EC 6.3.5.5). Catalysed by carbamoyl-phosphate synthase large subunit: carB (Q9K23_01545); carbamoyl-phosphate synthase small subunit: carA (Q9K23_01550).
Carbamoyl phosphate => N-Carbamoyl-L-aspartate. Carbamoyl phosphate + L-Aspartate <=> Orthophosphate + N-Carbamoyl-L-aspartate (R01397, EC 2.1.3.2). Catalysed by aspartate carbamoyltransferase catalytic subunit: Q9K23_01565.
Orotate + 5-Phospho-alpha-D-ribose 1-diphosphate <=> Orotidine 5'-phosphate. Orotidine 5'-phosphate + Diphosphate <=> Orotate + 5-Phospho-alpha-D-ribose 1-diphosphate (R01870, EC 2.4.2.10). Catalysed by orotate phosphoribosyltransferase: pyrE (Q9K23_17190).
Orotidine 5'-phosphate => UMP. Orotidine 5'-phosphate <=> UMP + CO2 (R00965, EC 4.1.1.23). Catalysed by orotidine-5'-phosphate decarboxylase: pyrF (Q9K23_01540).
Uracil => UMP. UMP + Diphosphate <=> Uracil + 5-Phospho-alpha-D-ribose 1-diphosphate (R00966, EC 2.4.2.9). Catalysed by pyrimidine operon attenuation protein / uracil phosphoribosyltransferase: pyrR (Q9K23_01570).
2'-Deoxy-5-hydroxymethylcytidine-5'-diphosphate => 2'-Deoxy-5-hydroxymethylcytidine-5'-triphosphate. 2'-Deoxy-5-hydroxymethylcytidine-5'-diphosphate + ATP <=> 2'-Deoxy-5-hydroxymethylcytidine-5'-triphosphate + ADP (R00139, EC 2.7.4.6). Catalysed by nucleoside-diphosphate kinase: ndk.
dCTP => dUTP. dCTP + H2O <=> dUTP + Ammonia (R02325, EC 3.5.4.13). Catalysed by dCTP deaminase: dcd (Q9K23_16140).

[Modules complete in this genome]
Deoxyribonucleotide biosynthesis, ADP/GDP/CDP/UDP => dATP/dGTP/dCTP/dUTP (M00053)
